82135.84 (emmamglass/bacterialvaginosis_interactions): Sphingolipid metabolism
Organism: Fannyhessea vaginae
4 reactions and 1 gene.
The model file names no subsystems; reactions are grouped by the subsystem or pathway that their identifiers have in BiGG, VMH, KEGG or MetaCyc, so a group may be only a fragment of its pathway.
Identifiers like vir:X953_15095 are KEGG genes, often of other species, which seem to stand in for this genome's matching genes.

reaction | equation | compartment | EC | gene rule | PMID
rxn06798_c: Sulfatide sulfohydrolase | Sulfatide + H2O <-> Sulfate + Cerebroside + H+ | cytosol | 3.1.6.1, 3.1.6.8 | vir:X953_15095 | -
rxn02133_c: ATP:sphinganine 1-phosphotransferase | Sphinganine + ATP <-> Sphinganine 1-phosphate + ADP + H+ | cytosol | 2.7.1.91 | - | -
rxn02134_c: Sphinganine:NADP+ 3-oxidoreductase | NADP + Sphinganine <-> 3-Dehydrosphinganine + NADPH + H+ | cytosol | 1.1.1.102 | - | -
rxn00948_c: Palmitoyl-CoA:L-serine C-palmitoyltransferase (decarboxylating) | L-Serine + H+ + Palmitoyl-CoA <-> 3-Dehydrosphinganine + CoA + CO2 | cytosol | 2.3.1.50 | - | -